BiGGr 562_12827: Metabolite Repair
Organism: Escherichia coli (genome 562.12827)
8 reactions and 2 genes.
The model file names no subsystems; reactions are grouped by the subsystem or pathway that their identifiers have in BiGG, VMH, KEGG or MetaCyc, so a group may be only a fragment of its pathway.

- ADP(3-) + (S)-NADPHX(4-) -> adenosine 5'-monophosphate(2-) + hydron + NADPH(4-) + phosphate in the cytosol. NADPHX dehydratase, encoded by PFIMIHLI_04137.
- H2O + NADPH(4-) -> (R)-NADPHX(4-) in the cytosol. NADPH hydratase, encoded by PFIMIHLI_01748.
- (R)-NADPHX(4-) <-> (S)-NADPHX(4-) in the cytosol. NADPHX epimerase, encoded by PFIMIHLI_04137.
- H2O + NADPH(4-) -> (S)-NADPHX(4-) in the cytosol. NADPH hydratase, encoded by PFIMIHLI_01748.
- H2O + NADH(2-) -> (R)-NADHX(2-) in the cytosol. NADH hydratase, encoded by PFIMIHLI_01748.
- (S)-NADHX(2-) <-> (R)-NADHX(2-) in the cytosol. NADHX epimerase, encoded by PFIMIHLI_04137.
- ADP(3-) + (S)-NADHX(2-) -> adenosine 5'-monophosphate(2-) + hydron + NADH(2-) + phosphate in the cytosol. NADHX dehydratase, encoded by PFIMIHLI_04137.
- H2O + NADH(2-) -> (S)-NADHX(2-) in the cytosol. NADH hydratase, encoded by PFIMIHLI_01748.